D-Amino acid metabolism - Legionella pneumophila Paris (serogroup 1)
KEGG pathway lpp00470
Organism: Legionella pneumophila Paris (serogroup 1) (Prokaryotes > Bacteria > other Gammaproteobacteria > Legionella)
The steps and any description are KEGG's general ones. This genome's genes are matched to them by orthology.
Class: Metabolism > Metabolism of other amino acids

## Reactions
D-Ornithine <=> 5-Amino-2-oxopentanoic acid. D-Ornithine + 2-Oxo acid <=> 5-Amino-2-oxopentanoic acid + D-Amino acid (R02459, EC 2.6.1.21). Catalysed by D-alanine transaminase: ala (lpp1467).
D-Arginine <=> 5-Guanidino-2-oxopentanoate. D-Arginine + 2-Oxo acid <=> 5-Guanidino-2-oxopentanoate + D-Amino acid (R02924, EC 2.6.1.21). Catalysed by D-alanine transaminase: ala.
L-Alanine <=> D-Alanine (R00401, EC 5.1.1.1). Catalysed by alanine racemase: lpp0804.
D-Alanine <=> Pyruvate. D-Alanine + 2-Oxoglutarate <=> Pyruvate + D-Glutamate (R01148, EC 2.6.1.21). Catalysed by D-alanine transaminase: ala.
D-Alanine => D-Alanyl-D-alanine. ATP + 2 D-Alanine <=> ADP + Orthophosphate + D-Alanyl-D-alanine (R01150, EC 6.3.2.4). Catalysed by D-alanine-D-alanine ligase: ddlA (lpp2665).
D-Alanine <=> Pyruvate. D-Amino acid + Pyruvate <=> 2-Oxo acid + D-Alanine (R01344, EC 2.6.1.21). Catalysed by D-alanine transaminase: ala.
D-Glutamine => D-Glutamate. D-Glutamine + H2O <=> D-Glutamate + Ammonia (R01579, EC 3.5.1.2). Catalysed by glutaminase: lpp0311; phosphoribosylformylglycinamidine synthase subunit PurQ / glutaminase: purQ (lpp1648).
D-Glutamate => UDP-N-acetylmuramoyl-L-alanyl-D-glutamate. ATP + UDP-N-acetylmuramoyl-L-alanine + D-Glutamate <=> ADP + Orthophosphate + UDP-N-acetylmuramoyl-L-alanyl-D-glutamate (R02783, EC 6.3.2.9). Catalysed by UDP-N-acetylmuramoylalanine--D-glutamate ligase: murD (lpp2669).
N-Acetyl-D-glutamate <=> N-Acetyl-L-glutamate (R13097, EC 5.1.1.25). Catalysed by L-Ala-D/L-Glu epimerase / N-acetyl-D-glutamate racemase: lpp1938.
L-Glutamate <=> D-Glutamate (R00260, EC 5.1.1.3). Catalysed by glutamate racemase: murI (lpp2258).
D-Phenylalanine <=> Phenylpyruvate. D-Phenylalanine + 2-Oxoglutarate <=> Phenylpyruvate + D-Glutamate (R01582, EC 2.6.1.21). Catalysed by D-alanine transaminase: ala.
LL-2,6-Diaminoheptanedioate <=> meso-2,6-Diaminoheptanedioate (R02735, EC 5.1.1.7). Catalysed by diaminopimelate epimerase: dapF (lpp0431).
meso-2,6-Diaminoheptanedioate => L-Lysine. meso-2,6-Diaminoheptanedioate <=> L-Lysine + CO2 (R00451, EC 4.1.1.20). Catalysed by bifunctional diaminopimelate decarboxylase / aspartate kinase: lysAC (lpp1774).
D-Lysine => 6-Amino-2-oxohexanoate. D-Lysine + 2-Oxo acid <=> 6-Amino-2-oxohexanoate + D-Amino acid (R02851, EC 2.6.1.21). Catalysed by D-alanine transaminase: ala.
